One subsystem of BiGGr 562_46750, a genome-scale metabolic model of Escherichia coli (genome 562.46750): 58 reactions and 27 genes.
The model file names no subsystems; reactions are grouped by the subsystem or pathway that their identifiers have in BiGG, VMH, KEGG or MetaCyc, so a group may be only a fragment of its pathway.

1. Guanine transport via diffusion (extracellular to periplasm)
   guanine [extracellular space] <-> guanine [periplasm]
   Genes: HAKCLJGL_04214

2. inosine transport via diffusion (extracellular to periplasm)
   inosine [extracellular space] <-> inosine [periplasm]
   Genes: HAKCLJGL_04214

3. Coprogen transport via ton system (extracellular)
   Coprogen [extracellular space] + hydron [periplasm] -> Coprogen [periplasm] + hydron [cytosol]
   Genes: HAKCLJGL_03209 and (HAKCLJGL_02946 and HAKCLJGL_00805 and HAKCLJGL_00804)

4. maltoseMaltotriose transport via diffusion (extracellular to periplasm) irreversible
   maltose [extracellular space] -> maltose [periplasm]
   Genes: HAKCLJGL_05025

5. glucose transport via diffusion (extracellular to periplasm)
   D-glucopyranose [extracellular space] -> D-glucopyranose [periplasm]
   Genes: HAKCLJGL_05025

6. Fe-enterobactin transport via ton system (extracellular)
   Fe-enterobactin [extracellular space] + hydron [periplasm] -> Fe-enterobactin [periplasm] + hydron [cytosol]
   Genes: HAKCLJGL_04055 and (HAKCLJGL_02946 and HAKCLJGL_00805 and HAKCLJGL_00804)

7. Maltotriose transport via diffusion (extracellular to periplasm) irreversible
   Maltotriose [extracellular space] -> Maltotriose [periplasm]
   Genes: HAKCLJGL_05025

8. MaltotetraoseMaltotriose transport via diffusion (extracellular to periplasm) irreversible
   Maltotetraose [extracellular space] -> Maltotetraose [periplasm]
   Genes: HAKCLJGL_05025

9. MaltopentaoseMaltotriose transport via diffusion (extracellular to periplasm) irreversible
   Maltopentaose [extracellular space] -> Maltopentaose [periplasm]
   Genes: HAKCLJGL_05025

10. deoxyuridine transport via diffusion (extracellular to periplasm)
   2'-deoxyuridine [extracellular space] <-> 2'-deoxyuridine [periplasm]
   Genes: HAKCLJGL_04214

11. aerobactin secretion (to extracellular)
   aerobactinate(3-) [periplasm] + hydron [periplasm] -> aerobactinate(3-) [extracellular space] + hydron [cytosol]

12. uridine transport via diffusion (extracellular to periplasm)
   uridine [extracellular space] <-> uridine [periplasm]
   Genes: HAKCLJGL_04214

13. protoheme transport irreversible out via diffusion (periplasm to extracellular)
   ferroheme b(2-) [periplasm] -> ferroheme b(2-) [extracellular space]

14. Fatty acid (dodecanoate) transport via facilitated irreversible diffusion (extracellular to periplasm)
   dodecanoate [extracellular space] -> dodecanoate [periplasm]
   Genes: HAKCLJGL_01485

15. Tetradecanoate transport via facilitated irreversible diffusion (extracellular to periplasm)
   tetradecanoate [extracellular space] -> tetradecanoate [periplasm]
   Genes: HAKCLJGL_01485

16. Hexadecanoate transport via facilitated irreversible diffusion (extracellular to periplasm)
   hexadecanoate [extracellular space] -> hexadecanoate [periplasm]
   Genes: HAKCLJGL_01485

17. Octadecanoate transport via facilitated irreversible diffusion (extracellular to periplasm)
   octadecanoate [extracellular space] -> octadecanoate [periplasm]
   Genes: HAKCLJGL_01485

18. Octadecenoate (n-C18:1) transport via facilitated irreversible diffusion (extracellular to periplasm)
   oleate [extracellular space] -> oleate [periplasm]
   Genes: HAKCLJGL_01485

19. Ferrichrome transport via ton system (extracellular)
   Ferrichrome [extracellular space] + hydron [periplasm] -> Ferrichrome [periplasm] + hydron [cytosol]
   Genes: (HAKCLJGL_02946 and HAKCLJGL_00805 and HAKCLJGL_00804) and HAKCLJGL_04526

20. Aerobactin transport via ton system (extracellular)
   Aerobactin [extracellular space] + hydron [periplasm] -> Aerobactin [periplasm] + hydron [cytosol]

21. adenosine transport via diffusion (extracellular to periplasm)
   adenosine [extracellular space] <-> adenosine [periplasm]
   Genes: HAKCLJGL_04214

22. Fe(III)hydroxamine transport via ton system (extracellular)
   Fe(III)hydroxamate [extracellular space] + hydron [periplasm] -> Fe(III)hydroxamate [periplasm] + hydron [cytosol]
   Genes: (HAKCLJGL_02946 and HAKCLJGL_00805 and HAKCLJGL_00804) and HAKCLJGL_04526

23. 1,4-alpha-D-glucan transport via diffusion (extracellular to periplasm) irreversible
   1,4-alpha-D-glucan [extracellular space] -> 1,4-alpha-D-glucan [periplasm]
   Genes: HAKCLJGL_05025

24. deoxyadenosine transport via diffusion (extracellular to periplasm)
   2'-deoxyadenosine [extracellular space] <-> 2'-deoxyadenosine [periplasm]
   Genes: HAKCLJGL_04214

25. deoxycytidine transport via diffusion (extracellular to periplasm)
   2'-deoxycytidine [extracellular space] <-> 2'-deoxycytidine [periplasm]
   Genes: HAKCLJGL_04214

26. N-acetylneuraminate transport via diffusion (extracellular to periplasm)
   N-acetyl-beta-neuraminate [extracellular space] <-> N-acetyl-beta-neuraminate [periplasm]
   Genes: HAKCLJGL_04770 or HAKCLJGL_03653 or HAKCLJGL_01610

27. copper transport out via proton antiport
   copper(1+) [cytosol] + hydron [extracellular space] -> copper(1+) [extracellular space] + hydron [cytosol]
   Genes: HAKCLJGL_04068 and HAKCLJGL_04066 and HAKCLJGL_04067 and HAKCLJGL_04065

28. Tetradecenoate transport via facilitated irreversible diffusion (extracellular to periplasm)
   myristoleate [extracellular space] -> myristoleate [periplasm]
   Genes: HAKCLJGL_01485

29. Hexadecenoate transport via facilitated irreversible diffusion (extracellular to periplasm)
   palmitoleate [extracellular space] -> palmitoleate [periplasm]
   Genes: HAKCLJGL_01485

30. Maltohexaose transport via diffusion (extracellular to periplasm) irreversible
   Maltohexaose [extracellular space] -> Maltohexaose [periplasm]
   Genes: HAKCLJGL_05025

31. Ferric 2,3-dihydroxybenzoylserine transport via ton system (extracellular)
   Ferric 2,3-dihydroxybenzoylserine [extracellular space] + hydron [periplasm] -> Ferric 2,3-dihydroxybenzoylserine [periplasm] + hydron [cytosol]
   Genes: ((HAKCLJGL_02946 and HAKCLJGL_00805 and HAKCLJGL_00804) and HAKCLJGL_03785) or ((HAKCLJGL_02946 and HAKCLJGL_00805 and HAKCLJGL_00804) and HAKCLJGL_01670)

32. Ferroxamine transport via ton system (extracellular)
   Generic ferrioxamine-Fe-III [extracellular space] + hydron [periplasm] -> Generic ferrioxamine-Fe-III [periplasm] + hydron [cytosol]
   Genes: HAKCLJGL_04526 and (HAKCLJGL_02946 and HAKCLJGL_00805 and HAKCLJGL_00804)

33. myo-inositol phosphate transport via diffusion (extracellular to periplasm)
   myo-inositol hexakisphosphate(12-) [extracellular space] -> myo-inositol hexakisphosphate(12-) [periplasm]

34. Chloramphenicol transport via TolC system
   chloramphenicol [periplasm] + hydron [periplasm] -> chloramphenicol [extracellular space] + hydron [cytosol]
   Genes: (HAKCLJGL_04162 and HAKCLJGL_00773 and HAKCLJGL_01372) or (HAKCLJGL_04162 and HAKCLJGL_00773 and HAKCLJGL_04163)

35. Fusidic acid transport via TolC system
   Fusidic acid [periplasm] + hydron [periplasm] -> Fusidic acid [extracellular space] + hydron [cytosol]
   Genes: (HAKCLJGL_04162 and HAKCLJGL_00773 and HAKCLJGL_04163) or (HAKCLJGL_04162 and HAKCLJGL_00773 and HAKCLJGL_01372)

36. Minocycline transport via TolC system
   hydron [periplasm] + minocycline zwitterion [periplasm] -> hydron [cytosol] + minocycline zwitterion [extracellular space]
   Genes: (HAKCLJGL_04162 and HAKCLJGL_00773 and HAKCLJGL_01372) or (HAKCLJGL_04162 and HAKCLJGL_00773 and HAKCLJGL_04163)

37. Doxorubicin transport via TolC system
   doxorubicin [periplasm] + hydron [periplasm] -> doxorubicin [extracellular space] + hydron [cytosol]
   Genes: (HAKCLJGL_04162 and HAKCLJGL_00773 and HAKCLJGL_04163) or (HAKCLJGL_04162 and HAKCLJGL_00773 and HAKCLJGL_01372)

38. Tetracycline transport via TolC system
   hydron [periplasm] + tetracycline zwitterion [periplasm] -> hydron [cytosol] + tetracycline zwitterion [extracellular space]
   Genes: (HAKCLJGL_04162 and HAKCLJGL_00773 and HAKCLJGL_01372) or (HAKCLJGL_04162 and HAKCLJGL_00773 and HAKCLJGL_04163)

39. Methane Transport(extracellular via diffusion)
   methane [extracellular space] <-> methane [periplasm]

40. 2,3-dihydroxypropane 1-sulfonate transport via diffusion
   3-sulfopropanediol(1-) [extracellular space] <-> 3-sulfopropanediol(1-) [periplasm]
   Genes: HAKCLJGL_05208

41. FMN transport, outer membrane
   FMN [periplasm] <-> FMN [extracellular space]
   Genes: HAKCLJGL_03653 or HAKCLJGL_04407 or HAKCLJGL_01610 or HAKCLJGL_02877

42. Cellobiose transport via diffusion (extracellular to periplasm)
   cellobiose [extracellular space] <-> cellobiose [periplasm]
   Genes: HAKCLJGL_04407 or HAKCLJGL_02877 or HAKCLJGL_03653 or HAKCLJGL_01610

43. FAD transport, outer membrane
   FAD [periplasm] <-> FAD [extracellular space]
   Genes: HAKCLJGL_04407 or HAKCLJGL_01610 or HAKCLJGL_02877 or HAKCLJGL_03653

44. 2-Deoxy-D-glucose transport via diffusion (extracellular)
   2-deoxy-D-glucopyranose [extracellular space] <-> 2-deoxy-D-glucopyranose [periplasm]
   Genes: HAKCLJGL_02877 or HAKCLJGL_04407 or HAKCLJGL_01610 or HAKCLJGL_03653

45. sulphoquinovose transport via diffusion
   6-sulfo-alpha-D-quinovose(1-) [extracellular space] <-> 6-sulfo-alpha-D-quinovose(1-) [periplasm]
   Genes: HAKCLJGL_05208

46. Cob(1)alamin transport via ton system (extermal)
   cob(I)alamin(1-) [extracellular space] + hydron [periplasm] -> cob(I)alamin(1-) [periplasm] + hydron [cytosol]
   Genes: (HAKCLJGL_02946 and HAKCLJGL_00805 and HAKCLJGL_00804) and HAKCLJGL_05103

47. Cobinamide transport via ton system (extermal)
   cobinamide [extracellular space] + hydron [periplasm] -> cobinamide [periplasm] + hydron [cytosol]
   Genes: (HAKCLJGL_02946 and HAKCLJGL_00805 and HAKCLJGL_00804) and HAKCLJGL_05103

48. 1-O-methyl-Beta-D-glucuronate via diffusion (extracellular)
   1-O-methyl-Beta-D-glucuronate [extracellular space] <-> 1-O-methyl-Beta-D-glucuronate [periplasm]
   Genes: HAKCLJGL_02877 or HAKCLJGL_04407 or HAKCLJGL_01610 or HAKCLJGL_03653

49. Ai2 transport, outer membrane
   (2R,4S)-2-methyltetrahydrofuran-2,3,3,4-tetrol [extracellular space] <-> (2R,4S)-2-methyltetrahydrofuran-2,3,3,4-tetrol [periplasm]
   Genes: HAKCLJGL_01610 or HAKCLJGL_03653 or HAKCLJGL_04407 or HAKCLJGL_02877

50. cesium transport via diffusion
   caesium(1+) [extracellular space] <-> caesium(1+) [periplasm]
   Genes: HAKCLJGL_03653 or HAKCLJGL_01610 or HAKCLJGL_04407 or HAKCLJGL_02877

51. Adenosylcobalimin transport via ton system (extermal)
   cobamamide [extracellular space] + hydron [periplasm] -> cobamamide [periplasm] + hydron [cytosol]
   Genes: (HAKCLJGL_02946 and HAKCLJGL_00805 and HAKCLJGL_00804) and HAKCLJGL_05103

52. methylphosphonic acid transport via diffusion (extracellular to periplasm)
   methylphosphonate(1-) [extracellular space] <-> methylphosphonate(1-) [periplasm]
   Genes: HAKCLJGL_03653 or HAKCLJGL_04407 or HAKCLJGL_01610 or HAKCLJGL_02877

53. p-aminobenzoyl glutamate transport via diffusion (extracellular to periplasm)
   N-(4-aminobenzoyl)-L-glutamate [extracellular space] <-> N-(4-aminobenzoyl)-L-glutamate [periplasm]
   Genes: HAKCLJGL_04407 or HAKCLJGL_02877 or HAKCLJGL_01610 or HAKCLJGL_03653

54. Ferric-dicitrate transport via ton system (extracellular)
   Fe(III)dicitrate [extracellular space] + hydron [periplasm] -> Fe(III)dicitrate [periplasm] + hydron [cytosol]
   Genes: GAP

55. Novobiocin transport via TolC system
   hydron [periplasm] + novobiocin [periplasm] -> hydron [cytosol] + novobiocin [extracellular space]
   Genes: (HAKCLJGL_04162 and HAKCLJGL_00773 and HAKCLJGL_01372) or (HAKCLJGL_04162 and HAKCLJGL_00773 and HAKCLJGL_04163)

56. Novobiocin transport via diffusion (extracellular to periplasm)
   novobiocin [extracellular space] <-> novobiocin [periplasm]
   Genes: none (spontaneous)

57. Rifampin transport via TolC system
   hydron [periplasm] + rifampicin [periplasm] -> hydron [cytosol] + rifampicin [extracellular space]
   Genes: (HAKCLJGL_04162 and HAKCLJGL_00773 and HAKCLJGL_04163) or (HAKCLJGL_04162 and HAKCLJGL_00773 and HAKCLJGL_01372)

58. Rifampin transport via diffusion (extracellular to periplasm)
   rifampicin [extracellular space] <-> rifampicin [periplasm]
   Genes: none (spontaneous)

Genes: HAKCLJGL_04214, HAKCLJGL_03209, HAKCLJGL_02946, HAKCLJGL_00805, HAKCLJGL_00804, HAKCLJGL_05025, HAKCLJGL_04055, HAKCLJGL_01485, HAKCLJGL_04526, HAKCLJGL_04770, HAKCLJGL_03653, HAKCLJGL_01610, HAKCLJGL_04068, HAKCLJGL_04066, HAKCLJGL_04067, HAKCLJGL_04065, HAKCLJGL_03785, HAKCLJGL_01670, HAKCLJGL_04162, HAKCLJGL_00773, HAKCLJGL_01372, HAKCLJGL_04163, HAKCLJGL_05208, HAKCLJGL_04407, HAKCLJGL_02877, HAKCLJGL_05103, GAP

Subsystem: Transport, Outer Membrane